inosine-5'-phosphate biosynthesis II in Phocaeicola plebeius DSM 17135
Subsystem of Generated by homology with MetaCyc database (JunGeng/Microbiota-D3), a genome-scale metabolic model of Phocaeicola plebeius DSM 17135. It holds 5 reactions and 5 genes.

1. inosine monophosphate cyclohydrolase;IMP cyclohydrolase, EC 3.5.4.10
   IMP + H2O ⇌ 5-formamido-1-(5-phospho-D-ribosyl)-imidazole-4-carboxamide  (system)
   Genes: BACPLE_RS11570 [WP_007562101.1] or WP_007562109.1

2. phosphoribosylaminoimidazolecarboxamide formyltransferase;AICAR transformylase;aminoimidazole carboxamide ribonucleotide formyltransferase, EC 2.1.2.3
   5-amino-1-(5-phospho-D-ribosyl)imidazole-4-carboxamide + FORMYL-THF-GLU-N ⇌ 5-formamido-1-(5-phospho-D-ribosyl)-imidazole-4-carboxamide + H4PteGlun  (system)
   Genes: BACPLE_RS11570 [WP_007562101.1] or WP_007562109.1

3. phosphoribosylaminoimidazole carboxylase, EC 4.1.1.21
   5-amino-1-(5-phospho-D-ribosyl)imidazole-4-carboxylate + 2 H+ ⇌ 5-amino-1-(5-phospho-beta-D-ribosyl)imidazole + CO2  (system)
   Genes: purE [WP_007564192.1]

4. phosphoribosylaminoimidazole-succinocarboxamide synthase;phosphoribosylamidoimidazole-succinocarboxamide synthetase, EC 6.3.2.6
   ATP + L-aspartate + 5-amino-1-(5-phospho-D-ribosyl)imidazole-4-carboxylate → ADP + 5'-phosphoribosyl-4-(N-succinocarboxamide)-5-aminoimidazole + H+ + phosphate  (system)
   Genes: BACPLE_RS12300 [WP_007562397.1]

5. adenylosuccinate lyase;SAICAR lyase;5'-phosphoribosyl-4-(N-succinocarboxamide)-5-aminoimidazole lyase, EC 4.3.2.2
   5'-phosphoribosyl-4-(N-succinocarboxamide)-5-aminoimidazole ⇌ 5-amino-1-(5-phospho-D-ribosyl)imidazole-4-carboxamide + fumarate  (system)
   Genes: purB [WP_040313432.1]